Pyruvate metabolism in Streptococcus salivarius (strain 57.I)
Subsystem of Path2Models BMID000000142758, a genome-scale metabolic model of Streptococcus salivarius (strain 57.I). It holds 23 reactions and 22 genes.
The model assigns no subsystems; reactions are grouped by the KEGG pathway of their KEGG reaction, so a group may be only a fragment of its pathway. Arrows are two-way because the pipeline did not curate directions.

1. acetyl-CoA:phosphate acetyltransferase, EC 2.3.1.8
   CoA + acetyl phosphate(2-) <=> acetyl-CoA(4-) + phosphate  (intracellular)
   Genes: Ssal_00621

2. acetyl-CoA:enzyme N6-(dihydrolipoyl)lysine S-acetyltransferase, EC 2.3.1.12
   dihydrolipoylprotein + acetyl-CoA(4-) <=> CoA + [Dihydrolipoyllysine-residue acetyltransferase] S-acetyldihydrolipoyllysine  (intracellular)
   Genes: Ssal_01136 or Ssal_01135 or Ssal_01137 or Ssal_01138

3. R03270, EC 1.2.4.1
   H(+) + [Dihydrolipoyllysine-residue acetyltransferase] S-acetyldihydrolipoyllysine + Thiamine diphosphate <=> 2-Hydroxyethyl-ThPP + Enzyme N6-(lipoyl)lysine  (intracellular)
   Genes: Ssal_01137 or Ssal_01138 or Ssal_01135 or Ssal_01136

4. pyruvate:thiamin diphosphate acetaldehydetransferase (decarboxylating), EC 1.2.4.1, 2.2.1.6, 4.1.1.1
   H(+) + H(+) + pyruvate + Thiamine diphosphate <=> CO(2) + 2-Hydroxyethyl-ThPP  (intracellular)
   Genes: Ssal_01137 or Ssal_01138 or Ssal_00132 or Ssal_00133 or Ssal_01037 or Ssal_01135 or Ssal_01136

5. phosphate:oxaloacetate carboxy-lyase (adding phosphate;phosphoenolpyruvate-forming), EC 4.1.1.31
   H(+) + oxaloacetate + phosphate <=> CO(2) + H2O + phosphoenolpyruvate  (intracellular)
   Genes: Ssal_01391

6. pyruvate:ferredoxin 2-oxidoreductase (CoA-acetylating), EC 1.2.7.-, 1.2.7.1
   H(+) + CO(2) + reduced ferredoxin + acetyl-CoA(4-) <=> CoA + oxidized ferredoxin + pyruvate  (intracellular)
   Genes: Ssal_00375 or Ssal_01135 or Ssal_01136 or Ssal_01137 or Ssal_01138

7. (S)-Lactate:NAD+ oxidoreductase, EC 1.1.1.27
   H(+) + NADH(2-) + pyruvate <=> (S)-lactate + NAD(+)  (intracellular)
   Genes: Ssal_00903 or Ssal_01511

8. (S)-Lactate:ferricytochrome-c 2-oxidoreductase, EC 1.1.2.3
   2 H(+) + pyruvate + 2 ferrocytochrome c <=> (S)-lactate + 2 ferricytochrome c  (intracellular)
   Genes: Ssal_00903 or Ssal_01511

9. (S)-Lactate:oxaloacetate oxidoreductase, EC 1.1.99.7
   pyruvate + (S)-malate <=> (S)-lactate + oxaloacetate  (intracellular)
   Genes: Ssal_00903 or Ssal_01511

10. ATP:oxaloacetate carboxy-lyase (transphosphorylating;phosphoenolpyruvate-forming), EC 4.1.1.49
   CO(2) + ADP + phosphoenolpyruvate <=> ATP + oxaloacetate  (intracellular)
   Genes: Ssal_01391

11. GTP:oxaloacetate carboxy-lyase (adding GTP;phosphoenolpyruvate-forming), EC 4.1.1.32
   H(+) + oxaloacetate + GTP <=> CO(2) + GDP(2-) + phosphoenolpyruvate  (intracellular)
   Genes: Ssal_01391

12. ITP:oxaloacetate carboxy-lyase (adding ITP; phosphoenolpyruvate-forming), EC 4.1.1.32, 4.1.1.49
   H(+) + CO(2) + phosphoenolpyruvate + IDP <=> ITP(3-) + oxaloacetate  (intracellular)
   Genes: Ssal_01391

13. ATP:pyruvate 2-O-phosphotransferase, EC 2.7.1.40
   pyruvate + ATP <=> H(+) + ADP + phosphoenolpyruvate  (intracellular)
   Genes: Ssal_01268 or Ssal_01023

14. NTP:pyruvate O2-phosphotransferase, EC 2.7.1.40
   pyruvate + ribonucleoside triphosphate <=> ribonucleoside diphosphate + phosphoenolpyruvate  (intracellular)
   Genes: Ssal_01268

15. ATP:pyruvate,water phosphotransferase, EC 2.7.9.2
   H2O + pyruvate + ATP <=> 2 H(+) + AMP + phosphoenolpyruvate + phosphate  (intracellular)
   Genes: Ssal_01268

16. enzyme N6-(dihydrolipoyl)lysine:NAD+ oxidoreductase, EC 1.8.1.4
   H(+) + NADH(2-) + Enzyme N6-(lipoyl)lysine <=> dihydrolipoylprotein + NAD(+)  (intracellular)
   Genes: Ssal_01135 or Ssal_01136 or Ssal_01137 or Ssal_01138

17. acetaldehyde:NAD+ oxidoreductase (CoA-acetylating), EC 1.2.1.10
   H(+) + NADH(2-) + acetyl-CoA(4-) <=> CoA + acetaldehyde + NAD(+)  (intracellular)
   Genes: Ssal_00122

18. Acetyl-CoA:formate C-acetyltransferase, EC 1.97.1.4, 2.3.1.54
   CoA + pyruvate <=> acetyl-CoA(4-) + formate  (intracellular)
   Genes: Ssal_00375 or Ssal_01135 or Ssal_01136 or Ssal_01137 or Ssal_01138

19. acetyl-CoA:3-methyl-2-oxobutanoate C-acetyltransferase (thioester-hydrolysing, carboxymethyl-forming), EC 2.3.3.13, 4.1.3.12
   H2O + acetyl-CoA(4-) + 3-methyl-2-oxobutanoate <=> H(+) + CoA + (2S)-2-isopropylmalate(2-)  (intracellular)
   Genes: Ssal_01276

20. Acetyl-CoA:carbon-dioxide ligase (ADP-forming), EC 6.4.1.2
   H(+) + malonyl-CoA(5-) + ADP + phosphate <=> acetyl-CoA(4-) + ATP + bicarbonate  (intracellular)
   Genes: Ssal_01796 or Ssal_01797 or Ssal_01798 or Ssal_01801

21. ATP:acetate phosphotransferase, EC 2.7.2.1, 2.7.2.15
   acetyl phosphate(2-) + ADP <=> acetate + ATP  (intracellular)
   Genes: Ssal_00150

22. Acetyl phosphate phosphohydrolase, EC 3.6.1.7
   H2O + acetyl phosphate(2-) <=> H(+) + acetate + phosphate  (intracellular)
   Genes: Ssal_01930

23. diphosphate:acetate phosphotransferase, EC 2.7.2.12
   acetyl phosphate(2-) + phosphate <=> diphosphate(3-) + acetate  (intracellular)
   Genes: Ssal_00150

Genes: Ssal_01137, Ssal_01138, Ssal_00132, Ssal_00133, Ssal_01037, Ssal_01135, Ssal_01136, Ssal_00903, Ssal_01511, Ssal_01268, Ssal_01023, Ssal_01276, Ssal_00122, Ssal_00621, Ssal_00150, Ssal_01391, Ssal_00375, Ssal_01796, Ssal_01797, Ssal_01798, Ssal_01801, Ssal_01930